One subsystem of AA1 (Toepfer-Lab/C7-maize-syncom), a genome-scale metabolic model of an organism or community that the file does not name: 5 reactions and 3 genes.
The model file names no subsystems; reactions are grouped by the subsystem or pathway that their identifiers have in BiGG, VMH, KEGG or MetaCyc, so a group may be only a fragment of its pathway.

1. Adenosine 5'-phosphosulfate reductase;, EC 1.8.4.10
   Adenosine 5'-phosphosulfate + Reduced thioredoxin → AMP + 2 H+ + Sulfite + Oxidized thioredoxin  (cytosol)
   Genes: WP_025878607.1 or WP_079222695.1

2. FMNH2 dependent monooxygenase
   Reduced FMN + O2 + Taurine → Aminoacetaldehyde + FMN + H+ + H2O + Sulfite  (cytosol)

3. Aminoacetaldehyde oxidation
   Aminoacetaldehyde + H2O + NAD+ ⇌ Glycine + 2 H+ + NADH  (cytosol)
   Genes: WP_079222041.1

4. Metanesulfonate reductase  NADPH2, EC 1.8.2.2
   Methanethiol + 3 H2O + 3 NADP+ ⇌ 4 H+ + Methanesulfonate + 3 NADPH  (cytosol)

5. PAPSSH, EC 3.6.2.2
   2 H+ + Adenosine 3',5'-bisphosphate + Sulfate ⇌ H2O + 3'-Phosphoadenylyl sulfate  (cytosol)

Genes: WP_079222041.1, WP_025878607.1, WP_079222695.1

Subsystem: Sulfur metabolism